Bile acid metabolism in Lactobacillus acidophilus ATCC 4796
Subsystem of AGORA 1.03 Lactobacillus acidophilus ATCC 4796, a genome-scale metabolic model of Lactobacillus acidophilus ATCC 4796. It holds 6 reactions and 2 genes.

1. Cholesterol to coprotanol reduction, cytoplasmic (CHSTRedC)
   cholesterol + H+ + NADH <=> Coprostanol + NAD+  (cytosol)

2. Cholesterol to coprostanol reduction, extracellular (CHSTRedE)
   cholesterol [extracellular space] + H+ [cytosol] + NADH [cytosol] <=> Coprostanol [extracellular space] + NAD+ [cytosol]

3. Glycochenodeoxycholate hydrolysis by bile salt hydrolase (EC 3.5.1.24) (GCDCHOLBHSe)
   glycochenodeoxycholate + H2O => chenodeoxycholate + Glycine + H+  (extracellular space)
   Genes: 525306.3.peg.568 or 525306.3.peg.781

4. Glycocholate hydrolysis by bile salt hydrolase (EC 3.5.1.24) (GCHOLBHSe)
   glycocholate + H2O => Cholate + Glycine + H+  (extracellular space)
   Genes: 525306.3.peg.568 or 525306.3.peg.781

5. Taurochenodeoxycholate hydrolysis by bile salt hydrolase (EC 3.5.1.24, EC 3.5.1.74) (TCDCHOLBHSe)
   H2O + taurochenodeoxycholate => chenodeoxycholate + H+ + Taurine  (extracellular space)
   Genes: 525306.3.peg.568 or 525306.3.peg.781

6. Taurocholate hydrolysis by bile salt hydrolase (EC 3.5.1.24) (TCHOLBHSe)
   H2O + taurocholate => Cholate + H+ + Taurine  (extracellular space)
   Genes: 525306.3.peg.568 or 525306.3.peg.781